Pathway: Metabolic pathways - Pseudomonas aeruginosa MTB-1 (part 3 of 10)
KEGG pathway paem01100
Organism: Pseudomonas aeruginosa MTB-1 (Prokaryotes > Bacteria > other Gammaproteobacteria > Pseudomonas)
The steps and any description are KEGG's general ones. This genome's genes are matched to them by orthology.

[Deoxyribonucleotide biosynthesis, ADP/GDP/CDP/UDP => dATP/dGTP/dCTP/dUTP (module M00053, complete in this genome)]
4) dGDP <=> dGTP. ATP + dGDP <=> ADP + dGTP (R01857, EC 2.7.4.6). Catalysed by nucleoside-diphosphate kinase: U769_05835.
5) New starting compound: CDP <=> dCDP. dCDP + Thioredoxin disulfide + H2O <=> Thioredoxin + CDP (R02024, EC 1.17.4.1). Catalysed by ribonucleoside-diphosphate reductase alpha chain: U769_19990, U769_30180; ribonucleoside-diphosphate reductase beta chain: U769_19995.
6) dCDP <=> dCTP. ATP + dCDP <=> ADP + dCTP (R02326, EC 2.7.4.6). Catalysed by nucleoside-diphosphate kinase: U769_05835.
7) New starting compound: UDP <=> dUDP. dUDP + Thioredoxin disulfide + H2O <=> Thioredoxin + UDP (R02018, EC 1.17.4.1). Catalysed by ribonucleoside-diphosphate reductase alpha chain: U769_19990, U769_30180; ribonucleoside-diphosphate reductase beta chain: U769_19995.
8) dUDP <=> dUTP. ATP + dUDP <=> ADP + dUTP (R02331, EC 2.7.4.6). Catalysed by nucleoside-diphosphate kinase: U769_05835.

[Gluconeogenesis, oxaloacetate => fructose-6P (module M00003, complete in this genome)]
1) Oxaloacetate <=> Phosphoenolpyruvate. ATP + Oxaloacetate <=> ADP + Phosphoenolpyruvate + CO2 (R00341, EC 4.1.1.49). Catalysed by phosphoenolpyruvate carboxykinase (ATP): U769_28605.
2) Phosphoenolpyruvate <=> 2-Phospho-D-glycerate. 2-Phospho-D-glycerate <=> Phosphoenolpyruvate + H2O (R00658, EC 4.2.1.11). Catalysed by enolase 1/2/3: eno (U769_06715).
3) 2-Phospho-D-glycerate <=> 3-Phospho-D-glycerate (R01518, EC 5.4.2.12). Catalysed by 2,3-bisphosphoglycerate-independent phosphoglycerate mutase: U769_28015.
4) 3-Phospho-D-glycerate <=> 3-Phospho-D-glyceroyl phosphate. ATP + 3-Phospho-D-glycerate <=> ADP + 3-Phospho-D-glyceroyl phosphate (R01512, EC 2.7.2.3). Catalysed by phosphoglycerate kinase: U769_02820.
5) 3-Phospho-D-glyceroyl phosphate <=> D-Glyceraldehyde 3-phosphate. D-Glyceraldehyde 3-phosphate + Orthophosphate + NAD+ <=> 3-Phospho-D-glyceroyl phosphate + NADH + H+ (R01061, EC 1.2.1.12). Catalysed by glyceraldehyde 3-phosphate dehydrogenase (phosphorylating): gapA (U769_08940), U769_09925.
6) D-Glyceraldehyde 3-phosphate <=> Glycerone phosphate (R01015, EC 5.3.1.1). Catalysed by triosephosphate isomerase (TIM): U769_26080.
7) Glycerone phosphate + D-Glyceraldehyde 3-phosphate <=> D-Fructose 1,6-bisphosphate. D-Fructose 1,6-bisphosphate <=> Glycerone phosphate + D-Glyceraldehyde 3-phosphate (R01068, EC 4.1.2.13). Catalysed by fructose-bisphosphate aldolase, class II: U769_02835.
8) D-Fructose 1,6-bisphosphate <=> D-Fructose 6-phosphate. D-Fructose 1,6-bisphosphate + H2O <=> D-Fructose 6-phosphate + Orthophosphate (R00762, EC 3.1.3.11). Catalysed by fructose-1,6-bisphosphatase I: U769_27910.

[Benzoate degradation, benzoate => catechol / methylbenzoate => methylcatechol (module M00551, complete in this genome)]
1) Benzoate <=> (1R,6S)-1,6-Dihydroxycyclohexa-2,4-diene-1-carboxylate. Benzoate + NADH + H+ + Oxygen <=> (1R,6S)-1,6-Dihydroxycyclohexa-2,4-diene-1-carboxylate + NAD+ (R05621, EC 1.14.12.10). Catalysed by benzoate/toluate 1,2-dioxygenase subunit alpha: U769_12635; benzoate/toluate 1,2-dioxygenase subunit beta: U769_12640; benzoate/toluate 1,2-dioxygenase reductase component: U769_12645.
2) (1R,6S)-1,6-Dihydroxycyclohexa-2,4-diene-1-carboxylate <=> Catechol. (1R,6S)-1,6-Dihydroxycyclohexa-2,4-diene-1-carboxylate + NAD+ <=> Catechol + NADH + CO2 + H+ (R00813, EC 1.3.1.25). Catalysed by dihydroxycyclohexadiene carboxylate dehydrogenase: benD (U769_12650).
3) New starting compound: Toluate <=> cis-1,2-Dihydroxy-4-methylcyclohexa-3,5-diene-1-carboxylate. Toluate + Oxygen + NADH + H+ <=> cis-1,2-Dihydroxy-4-methylcyclohexa-3,5-diene-1-carboxylate + NAD+ (R05290, EC 1.14.12.-). Catalysed by benzoate/toluate 1,2-dioxygenase subunit alpha: U769_12635; benzoate/toluate 1,2-dioxygenase subunit beta: U769_12640; benzoate/toluate 1,2-dioxygenase reductase component: U769_12645.
4) cis-1,2-Dihydroxy-4-methylcyclohexa-3,5-diene-1-carboxylate <=> 4-Methylcatechol. cis-1,2-Dihydroxy-4-methylcyclohexa-3,5-diene-1-carboxylate + NAD+ <=> 4-Methylcatechol + CO2 + NADH + H+ (R05292, EC 1.3.1.67). Catalysed by dihydroxycyclohexadiene carboxylate dehydrogenase: benD.
5) New starting compound: o-Toluate <=> 1,2-Dihydroxy-6-methylcyclohexa-3,5-dienecarboxylate. o-Toluate + Oxygen + NADH + H+ <=> 1,2-Dihydroxy-6-methylcyclohexa-3,5-dienecarboxylate + NAD+ (R05428, EC 1.14.12.-). Catalysed by benzoate/toluate 1,2-dioxygenase subunit alpha: U769_12635; benzoate/toluate 1,2-dioxygenase subunit beta: U769_12640; benzoate/toluate 1,2-dioxygenase reductase component: U769_12645.
6) 1,2-Dihydroxy-6-methylcyclohexa-3,5-dienecarboxylate <=> 2,3-Dihydroxytoluene. 1,2-Dihydroxy-6-methylcyclohexa-3,5-dienecarboxylate + NAD+ <=> 2,3-Dihydroxytoluene + NADH + CO2 + H+ (R05314, EC 1.3.1.68). Catalysed by dihydroxycyclohexadiene carboxylate dehydrogenase: benD.
7) New starting compound: m-Methylbenzoate <=> 1,6-Dihydroxy-5-methylcyclohexa-2,4-dienecarboxylate. m-Methylbenzoate + NADH + Oxygen + H+ <=> 1,6-Dihydroxy-5-methylcyclohexa-2,4-dienecarboxylate + NAD+ (R05665, EC 1.14.12.-). Catalysed by benzoate/toluate 1,2-dioxygenase subunit alpha: U769_12635; benzoate/toluate 1,2-dioxygenase subunit beta: U769_12640; benzoate/toluate 1,2-dioxygenase reductase component: U769_12645.
8) 1,6-Dihydroxy-5-methylcyclohexa-2,4-dienecarboxylate <=> 2,3-Dihydroxytoluene. 1,6-Dihydroxy-5-methylcyclohexa-2,4-dienecarboxylate + NAD+ <=> 2,3-Dihydroxytoluene + CO2 + NADH + H+ (R05309, EC 1.3.1.-). Catalysed by dihydroxycyclohexadiene carboxylate dehydrogenase: benD.

[Siroheme biosynthesis, glutamyl-tRNA => siroheme (module M00846, complete in this genome)]
1) L-Glutamyl-tRNA(Glu) <=> (S)-4-Amino-5-oxopentanoate. Reaction R04109 (U769_25540), as in step 2 of module M00121.
2) (S)-4-Amino-5-oxopentanoate <=> 5-Aminolevulinate. Reaction R02272 (U769_04400, U769_04950, U769_30310), as in step 3 of module M00121.
3) 5-Aminolevulinate <=> Porphobilinogen. Reaction R00036 (U769_28865), as in step 4 of module M00121.
4) Porphobilinogen <=> Hydroxymethylbilane. Reaction R00084 (U769_28955), as in step 5 of module M00121.
5) Hydroxymethylbilane <=> Uroporphyrinogen III. Reaction R03165 (U769_28950), as in step 6 of module M00121.
6) Uroporphyrinogen III <=> Precorrin 2. 2 S-Adenosyl-L-methionine + Uroporphyrinogen III <=> 2 S-Adenosyl-L-homocysteine + Precorrin 2 (R03194, EC 2.1.1.107). Catalysed by uroporphyrin-III C-methyltransferase / precorrin-2 dehydrogenase / sirohydrochlorin ferrochelatase: U769_12115; uroporphyrin-III C-methyltransferase: U769_02600, U769_16825; uroporphyrin-III C-methyltransferase: U769_28945.
7) Precorrin 2 <=> Sirohydrochlorin. Precorrin 2 + NAD+ <=> Sirohydrochlorin + NADH + H+ (R03947, EC 1.3.1.76). Catalysed by uroporphyrin-III C-methyltransferase / precorrin-2 dehydrogenase / sirohydrochlorin ferrochelatase: U769_12115.
8) Sirohydrochlorin <=> Siroheme. Siroheme + 2 H+ <=> Fe2+ + Sirohydrochlorin (R02864, EC 4.99.1.4). Catalysed by uroporphyrin-III C-methyltransferase / precorrin-2 dehydrogenase / sirohydrochlorin ferrochelatase: U769_12115.

[Pyocyanine biosynthesis, chorismate => pyocyanine (module M00835, complete in this genome)]
1) Chorismate <=> 2-Amino-2-deoxyisochorismate. 2-Amino-2-deoxyisochorismate + L-Glutamate <=> Chorismate + L-Glutamine (R08956, EC 2.6.1.86). Catalysed by 2-amino-4-deoxychorismate synthase: U769_03780, U769_16140.
2) 2-Amino-2-deoxyisochorismate <=> (5S,6S)-6-Amino-5-hydroxycyclohexa-1,3-diene-1-carboxylate. 2-Amino-2-deoxyisochorismate + H2O <=> (5S,6S)-6-Amino-5-hydroxycyclohexa-1,3-diene-1-carboxylate + Pyruvate (R11463, EC 3.3.2.15). Catalysed by trans-2,3-dihydro-3-hydroxyanthranilic acid synthase: U769_03785, U769_16145.
3) (5S,6S)-6-Amino-5-hydroxycyclohexa-1,3-diene-1-carboxylate <=> (1R,6S)-6-Amino-5-oxocyclohex-2-ene-1-carboxylate (R09707, EC 5.3.3.17). Catalysed by trans-2,3-dihydro-3-hydroxyanthranilate isomerase: U769_03775, U769_16135.
4) (1R,6S)-6-Amino-5-oxocyclohex-2-ene-1-carboxylate <=> (1R,5aS,6R)-4a-Hydroxy-1,4,4a,5,5a,6,9,10a-octahydrophenazine-1,6-dicarboxylate. 2 (1R,6S)-6-Amino-5-oxocyclohex-2-ene-1-carboxylate <=> (1R,5aS,6R)-4a-Hydroxy-1,4,4a,5,5a,6,9,10a-octahydrophenazine-1,6-dicarboxylate + H2O (R11568). Catalysed by phenazine biosynthesis protein: U769_03795, U769_03800, U769_16155, U769_16160.
5) (1R,5aS,6R)-4a-Hydroxy-1,4,4a,5,5a,6,9,10a-octahydrophenazine-1,6-dicarboxylate <=> (1R,6R)-1,4,5,5a,6,9-Hexahydrophenazine-1,6-dicarboxylate. (1R,5aS,6R)-4a-Hydroxy-1,4,4a,5,5a,6,9,10a-octahydrophenazine-1,6-dicarboxylate <=> (1R,6R)-1,4,5,5a,6,9-Hexahydrophenazine-1,6-dicarboxylate + H2O (R11569). Catalysed by phenazine biosynthesis protein: U769_03795, U769_03800, U769_16155, U769_16160.
6) (1R,6R)-1,4,5,5a,6,9-Hexahydrophenazine-1,6-dicarboxylate <=> (1R,10aS)-1,4,10,10a-Tetrahydrophenazine-1-carboxylate. (1R,6R)-1,4,5,5a,6,9-Hexahydrophenazine-1,6-dicarboxylate + Oxygen <=> (1R,10aS)-1,4,10,10a-Tetrahydrophenazine-1-carboxylate + Hydrogen peroxide + CO2 (R11570). Non-enzymatic.
7) (1R,10aS)-1,4,10,10a-Tetrahydrophenazine-1-carboxylate <=> (10aS)-10,10a-Dihydrophenazine-1-carboxylate. (1R,10aS)-1,4,10,10a-Tetrahydrophenazine-1-carboxylate + Oxygen <=> (10aS)-10,10a-Dihydrophenazine-1-carboxylate + Hydrogen peroxide (R11491, EC 1.10.3.16). Catalysed by dihydrophenazinedicarboxylate synthase: U769_03770, U769_16130.
8) (10aS)-10,10a-Dihydrophenazine-1-carboxylate <=> 5,10-Dihydrophenazine-1-carboxylate (R11576). Non-enzymatic.
9) 5,10-Dihydrophenazine-1-carboxylate <=> Phenazine-1-carboxylate. 5,10-Dihydrophenazine-1-carboxylate + Oxygen <=> Phenazine-1-carboxylate + Hydrogen peroxide (R11577). Non-enzymatic.
10) Phenazine-1-carboxylate <=> 5-Methylphenazine-1-carboxylate. S-Adenosyl-L-methionine + Phenazine-1-carboxylate + H+ <=> S-Adenosyl-L-homocysteine + 5-Methylphenazine-1-carboxylate (R11533, EC 2.1.1.327). Catalysed by phenazine-1-carboxylate N-methyltransferase: U769_03805.
11) 5-Methylphenazine-1-carboxylate <=> Pyocyanine. 5-Methylphenazine-1-carboxylate + NADH + Oxygen <=> Pyocyanine + NAD+ + CO2 + H2O (R11346, EC 1.14.13.218). Catalysed by 5-methylphenazine-1-carboxylate 1-monooxygenase: U769_03765.

[Ubiquinone biosynthesis, O2-independent, prokaryotes, chorismate (+ polyprenyl-PP) => ubiquinol (module M00989, complete in this genome)]
1) Chorismate <=> 4-Hydroxybenzoate. Reaction R01302 (U769_29440), as in step 1 of module M00117.
2) 4-Hydroxybenzoate + all-trans-Polyprenyl diphosphate <=> 4-Hydroxy-3-polyprenylbenzoate. Reaction R05000 (ubiA), as in step 2 of module M00117.
3) 4-Hydroxy-3-polyprenylbenzoate <=> 2-Polyprenylphenol. Reaction R04985 (U769_28835, U769_04745), as in step 3 of module M00117.
4) 2-Polyprenylphenol <=> 2-Polyprenyl-6-hydroxyphenol. 2-Polyprenylphenol + Prephenate + Acceptor <=> 2-Polyprenyl-6-hydroxyphenol + Phenylpyruvate + CO2 + Reduced acceptor (R13439, EC 1.97.1.15). Catalysed by 2-(all-trans-polyprenyl)phenol 6-hydroxylase (prephenate) UbiU: U769_05290; 2-(all-trans-polyprenyl)phenol 6-hydroxylase (prephenate) UbiV: U769_05295.
5) 2-Polyprenyl-6-hydroxyphenol <=> 2-Polyprenyl-6-methoxyphenol. Reaction R08769 (U769_09060), as in step 5 of module M00117.
6) 2-Polyprenyl-6-methoxyphenol <=> 2-Methoxy-6-all-trans-polyprenyl-1,4-benzoquinol. 2-Polyprenyl-6-methoxyphenol + Prephenate + Acceptor <=> 2-Methoxy-6-all-trans-polyprenyl-1,4-benzoquinol + Phenylpyruvate + CO2 + Reduced acceptor (R13440, EC 1.97.1.15). Catalysed by 2-(all-trans-polyprenyl)phenol 6-hydroxylase (prephenate) UbiU: U769_05290; 2-(all-trans-polyprenyl)phenol 6-hydroxylase (prephenate) UbiV: U769_05295.
7) 2-Methoxy-6-all-trans-polyprenyl-1,4-benzoquinol <=> 5-Methoxy-2-methyl-3-(all-trans-polyprenyl)benzene-1,4-diol. Reaction R09737 (ubiE), as in step 7 of module M00117.
8) 5-Methoxy-2-methyl-3-(all-trans-polyprenyl)benzene-1,4-diol <=> 3-Demethylubiquinol. 5-Methoxy-2-methyl-3-(all-trans-polyprenyl)benzene-1,4-diol + Prephenate + Acceptor <=> 3-Demethylubiquinol + Phenylpyruvate + CO2 + Reduced acceptor (R13441, EC 1.97.1.15). Catalysed by 2-(all-trans-polyprenyl)phenol 6-hydroxylase (prephenate) UbiU: U769_05290; 2-(all-trans-polyprenyl)phenol 6-hydroxylase (prephenate) UbiV: U769_05295.
9) 3-Demethylubiquinol <=> Ubiquinol. Reaction R12657 (U769_09060), as in step 9 of module M00117.

[PreQ1 biosynthesis, GTP => 7-Aminomethyl-7-deazaguanine (module M00988, complete in this genome)]
1) GTP <=> Formamidopyrimidine nucleoside triphosphate. Reaction R00428 (U769_07605, U769_17360, U769_30390), as in step 1 of module M00126.
2) Formamidopyrimidine nucleoside triphosphate <=> 2,5-Diaminopyrimidine nucleoside triphosphate. Reaction R05046 (U769_07605, U769_17360, U769_30390), as in step 2 of module M00126.
3) 2,5-Diaminopyrimidine nucleoside triphosphate <=> 2,5-Diamino-6-(5'-triphosphoryl-3',4'-trihydroxy-2'-oxopentyl)-amino-4-oxopyrimidine. Reaction R05048 (U769_07605, U769_17360, U769_30390), as in step 3 of module M00126.
4) 2,5-Diamino-6-(5'-triphosphoryl-3',4'-trihydroxy-2'-oxopentyl)-amino-4-oxopyrimidine <=> 7,8-Dihydroneopterin 3'-triphosphate. Reaction R04639 (U769_07605, U769_17360, U769_30390), as in step 4 of module M00126.
5) 7,8-Dihydroneopterin 3'-triphosphate <=> 6-Carboxy-5,6,7,8-tetrahydropterin. 7,8-Dihydroneopterin 3'-triphosphate + H2O <=> 6-Carboxy-5,6,7,8-tetrahydropterin + Acetaldehyde + Triphosphate (R09959, EC 4.1.2.50). Catalysed by 6-pyruvoyltetrahydropterin/6-carboxytetrahydropterin synthase: U769_11835.
6) 6-Carboxy-5,6,7,8-tetrahydropterin <=> 7-Carboxy-7-carbaguanine. 6-Carboxy-5,6,7,8-tetrahydropterin <=> 7-Carboxy-7-carbaguanine + Ammonia (R10002, EC 4.3.99.3). Catalysed by 7-carboxy-7-deazaguanine synthase: U769_20905.
7) 7-Carboxy-7-carbaguanine <=> 7-Cyano-7-carbaguanine. 2 ATP + Ammonia + 7-Carboxy-7-carbaguanine <=> 2 AMP + 2 Diphosphate + 7-Cyano-7-carbaguanine (R09978, EC 6.3.4.20). Catalysed by 7-cyano-7-deazaguanine synthase: U769_20900.
8) 7-Cyano-7-carbaguanine <=> 7-Aminomethyl-7-carbaguanine. 7-Aminomethyl-7-carbaguanine + 2 NADP+ <=> 7-Cyano-7-carbaguanine + 2 NADPH + 2 H+ (R07605, EC 1.7.1.13). Catalysed by 7-cyano-7-deazaguanine reductase: queF (U769_10980).

[Methylcitrate cycle (module M00982, complete in this genome)]
1) Oxaloacetate + Propanoyl-CoA <=> 2-Methylcitrate. 2-Methylcitrate + CoA <=> Propanoyl-CoA + Oxaloacetate + H2O (R00931, EC 2.3.3.5). Catalysed by 2-methylcitrate synthase: U769_22180.
2) 2-Methylcitrate <=> 2-Methyl-trans-aconitate. 2-Methylcitrate <=> 2-Methyl-trans-aconitate + H2O (R11263, EC 4.2.1.117). Catalysed by 2-methylcitrate dehydratase (2-methyl-trans-aconitate forming): U769_22185.
3) 2-Methyl-trans-aconitate <=> (Z)-But-2-ene-1,2,3-tricarboxylate (R11264, EC 5.3.3.-). Catalysed by 2-methylaconitate isomerase: U769_22190.
4) (Z)-But-2-ene-1,2,3-tricarboxylate <=> (2S,3R)-3-Hydroxybutane-1,2,3-tricarboxylate. (2S,3R)-3-Hydroxybutane-1,2,3-tricarboxylate <=> (Z)-But-2-ene-1,2,3-tricarboxylate + H2O (R04425, EC 4.2.1.99). Catalysed by aconitate hydratase 2 / 2-methylisocitrate dehydratase: U769_16780; aconitate hydratase A / 2-methylisocitrate dehydratase: U769_17945.
5) (2S,3R)-3-Hydroxybutane-1,2,3-tricarboxylate <=> Succinate. (2S,3R)-3-Hydroxybutane-1,2,3-tricarboxylate <=> Pyruvate + Succinate (R00409, EC 4.1.3.30). Catalysed by isocitrate/methylisocitrate lyase: U769_12000; methylisocitrate lyase: prpB (U769_22175).
6) Succinate <=> Fumarate. Reaction R02164 (sdhA, sdhB, U769_17835, U769_17830), as in step 8 of module M00009.
7) Fumarate <=> (S)-Malate. Reaction R01082 (U769_23340, fumC, U769_24040), as in step 9 of module M00009.
8) (S)-Malate <=> Oxaloacetate. Reaction R00361 (U769_07530, U769_25410), as in step 10 of module M00009.

[Shikimate pathway, phosphoenolpyruvate + erythrose-4P => chorismate (module M00022, complete in this genome)]
1) Phosphoenolpyruvate + D-Erythrose 4-phosphate <=> 2-Dehydro-3-deoxy-D-arabino-heptonate 7-phosphate. Phosphoenolpyruvate + D-Erythrose 4-phosphate + H2O <=> 2-Dehydro-3-deoxy-D-arabino-heptonate 7-phosphate + Orthophosphate (R01826, EC 2.5.1.54). Catalysed by 3-deoxy-7-phosphoheptulonate synthase: U769_03790, U769_10225, U769_10740, U769_16150, U769_16970.
2) 2-Dehydro-3-deoxy-D-arabino-heptonate 7-phosphate <=> 3-Dehydroquinate. 2-Dehydro-3-deoxy-D-arabino-heptonate 7-phosphate <=> 3-Dehydroquinate + Orthophosphate (R03083, EC 4.2.3.4). Catalysed by 3-dehydroquinate synthase: U769_27565.
3) 3-Dehydroquinate <=> 3-Dehydroshikimate. 3-Dehydroquinate <=> 3-Dehydroshikimate + H2O (R03084, EC 4.2.1.10). Catalysed by 3-dehydroquinate dehydratase II: U769_01230, U769_26590.
4) 3-Dehydroshikimate <=> Shikimate. Shikimate + NADP+ <=> 3-Dehydroshikimate + NADPH + H+ (R02413, EC 1.1.1.25). Catalysed by shikimate dehydrogenase: aroE (U769_00125).
5) Shikimate <=> Shikimate 3-phosphate. ATP + Shikimate <=> ADP + Shikimate 3-phosphate (R02412, EC 2.7.1.71). Catalysed by shikimate kinase: aroK (U769_27570).
6) Shikimate 3-phosphate <=> 5-O-(1-Carboxyvinyl)-3-phosphoshikimate. Phosphoenolpyruvate + Shikimate 3-phosphate <=> Orthophosphate + 5-O-(1-Carboxyvinyl)-3-phosphoshikimate (R03460, EC 2.5.1.19). Catalysed by cyclohexadieny/prephenate dehydrogenase / 3-phosphoshikimate 1-carboxyvinyltransferase: U769_09095.
7) 5-O-(1-Carboxyvinyl)-3-phosphoshikimate <=> Chorismate. 5-O-(1-Carboxyvinyl)-3-phosphoshikimate <=> Chorismate + Orthophosphate (R01714, EC 4.2.3.5). Catalysed by chorismate synthase: U769_17325.

[Pyridoxal phosphate biosynthesis, erythrose-4P => pyridoxal-P (module M00124, complete in this genome)]
1) D-Erythrose 4-phosphate <=> 4-Phospho-D-erythronate. D-Erythrose 4-phosphate + NAD+ + H2O <=> 4-Phospho-D-erythronate + NADH + H+ (R01825, EC 1.2.1.72). Catalysed by D-erythrose 4-phosphate dehydrogenase: gapA (U769_02815).
2) 4-Phospho-D-erythronate <=> 2-Oxo-3-hydroxy-4-phosphobutanoate. 4-Phospho-D-erythronate + NAD+ <=> 2-Oxo-3-hydroxy-4-phosphobutanoate + NADH + H+ (R04210, EC 1.1.1.290). Catalysed by erythronate-4-phosphate dehydrogenase: U769_18895.
3) 2-Oxo-3-hydroxy-4-phosphobutanoate <=> O-Phospho-4-hydroxy-L-threonine. O-Phospho-4-hydroxy-L-threonine + 2-Oxoglutarate <=> 2-Oxo-3-hydroxy-4-phosphobutanoate + L-Glutamate (R05085, EC 2.6.1.52). Catalysed by phosphoserine aminotransferase: U769_09080.
4) O-Phospho-4-hydroxy-L-threonine <=> 2-Amino-3-oxo-4-phosphonooxybutyrate. O-Phospho-4-hydroxy-L-threonine + NAD+ <=> 2-Amino-3-oxo-4-phosphonooxybutyrate + NADH + H+ (R05681, EC 1.1.1.262). Catalysed by 4-hydroxythreonine-4-phosphate dehydrogenase: pdxA (U769_03035), pdxA (U769_14270).
5) 2-Amino-3-oxo-4-phosphonooxybutyrate <=> 3-Amino-2-oxopropyl phosphate. 2-Amino-3-oxo-4-phosphonooxybutyrate <=> 3-Amino-2-oxopropyl phosphate + CO2 (R07406, EC 1.1.1.262). Catalysed by 4-hydroxythreonine-4-phosphate dehydrogenase: pdxA.
6) 3-Amino-2-oxopropyl phosphate <=> Pyridoxine phosphate. 3-Amino-2-oxopropyl phosphate + 1-Deoxy-D-xylulose 5-phosphate <=> Pyridoxine phosphate + Orthophosphate + 2 H2O (R05838, EC 2.6.99.2). Catalysed by pyridoxine 5-phosphate synthase: U769_22300.
7) Pyridoxine phosphate <=> Pyridoxal phosphate. Pyridoxine phosphate + Oxygen <=> Hydrogen peroxide + Pyridoxal phosphate (R00278, EC 1.4.3.5). Catalysed by pyridoxamine 5'-phosphate oxidase: U769_20550.

[Betaine degradation, bacteria, betaine => pyruvate (module M00975, complete in this genome)]
1) Betaine <=> N,N-Dimethylglycine. Betaine + NADH + H+ + Oxygen <=> N,N-Dimethylglycine + NAD+ + Formaldehyde + H2O (R13016, EC 1.14.13.251). Catalysed by glycine betaine monooxygenase A: U769_29735; glycine betaine monooxygenase B: U769_29740.
2) N,N-Dimethylglycine <=> Sarcosine. N,N-Dimethylglycine + 2 Oxidized ferredoxin + H2O <=> Sarcosine + Formaldehyde + 2 Reduced ferredoxin + 2 H+ (R13028, EC 1.5.7.3). Catalysed by N,N-dimethylglycine/sarcosine dehydrogenase: U769_29670; N,N-dimethylglycine/sarcosine dehydrogenase ferredoxin subunit: U769_29675; N,N-dimethylglycine/sarcosine catabolism electron transfer flavoprotein subunit alpha: U769_29680; N,N-dimethylglycine/sarcosine catabolism electron transfer flavoprotein subunit beta: U769_29685.
3) Sarcosine <=> Glycine. Sarcosine + H2O + Oxygen <=> Glycine + Formaldehyde + Hydrogen peroxide (R00610, EC 1.5.3.1). Catalysed by sarcosine oxidase, subunit alpha: U769_29775; sarcosine oxidase, subunit beta: U769_29765; sarcosine oxidase, subunit delta: U769_29770; sarcosine oxidase, subunit gamma: U769_29780. Alternatively: Sarcosine + Tetrahydrofolate + Oxygen <=> Glycine + 5,10-Methylenetetrahydrofolate + Hydrogen peroxide (R12967, EC 1.5.3.24). Catalysed by sarcosine oxidase, subunit alpha: U769_29775; sarcosine oxidase, subunit beta: U769_29765; sarcosine oxidase, subunit delta: U769_29770; sarcosine oxidase, subunit gamma: U769_29780. Alternatively: Sarcosine + 2 Oxidized ferredoxin + H2O <=> Glycine + Formaldehyde + 2 Reduced ferredoxin + 2 H+ (R13029, EC 1.5.7.3). Catalysed by N,N-dimethylglycine/sarcosine dehydrogenase: U769_29670; N,N-dimethylglycine/sarcosine dehydrogenase ferredoxin subunit: U769_29675; N,N-dimethylglycine/sarcosine catabolism electron transfer flavoprotein subunit alpha: U769_29680; N,N-dimethylglycine/sarcosine catabolism electron transfer flavoprotein subunit beta: U769_29685.
4) Glycine <=> L-Serine. 5,10-Methylenetetrahydrofolate + Glycine + H2O <=> Tetrahydrofolate + L-Serine (R00945, EC 2.1.2.1). Catalysed by glycine hydroxymethyltransferase: glyA (U769_13005), glyA (U769_25205), glyA (U769_29760).
5) L-Serine <=> Pyruvate. L-Serine <=> Pyruvate + Ammonia (R00220, EC 4.3.1.17, 4.3.1.19). Catalysed by L-serine dehydratase: U769_13010, U769_29575; threonine dehydratase: U769_01700, U769_19120, U769_21560.

[UDP-MurNAc biosynthesis, Fru-6P => UDP-MurNAc (module M00995, complete in this genome)]
1) D-Fructose 6-phosphate <=> D-Glucosamine 6-phosphate. L-Glutamine + D-Fructose 6-phosphate <=> L-Glutamate + D-Glucosamine 6-phosphate (R00768, EC 2.6.1.16). Catalysed by glutamine---fructose-6-phosphate transaminase (isomerizing): U769_06080, U769_30440.
2) D-Glucosamine 6-phosphate <=> alpha-D-Glucosamine 1-phosphate. alpha-D-Glucosamine 1-phosphate <=> D-Glucosamine 6-phosphate (R02060, EC 5.4.2.10). Catalysed by phosphoglucosamine mutase: glmM (U769_26085).
3) alpha-D-Glucosamine 1-phosphate <=> N-Acetyl-alpha-D-glucosamine 1-phosphate. Acetyl-CoA + alpha-D-Glucosamine 1-phosphate <=> CoA + N-Acetyl-alpha-D-glucosamine 1-phosphate (R05332, EC 2.3.1.157). Catalysed by bifunctional UDP-N-acetylglucosamine pyrophosphorylase / glucosamine-1-phosphate N-acetyltransferase: glmU (U769_30455).
4) N-Acetyl-alpha-D-glucosamine 1-phosphate <=> UDP-N-acetyl-alpha-D-glucosamine. UTP + N-Acetyl-alpha-D-glucosamine 1-phosphate <=> Diphosphate + UDP-N-acetyl-alpha-D-glucosamine (R00416, EC 2.7.7.23). Catalysed by bifunctional UDP-N-acetylglucosamine pyrophosphorylase / glucosamine-1-phosphate N-acetyltransferase: glmU.
5) UDP-N-acetyl-alpha-D-glucosamine <=> UDP-N-acetyl-3-(1-carboxyvinyl)-D-glucosamine. Phosphoenolpyruvate + UDP-N-acetyl-alpha-D-glucosamine <=> UDP-N-acetyl-3-(1-carboxyvinyl)-D-glucosamine + Orthophosphate (R00660, EC 2.5.1.7). Catalysed by UDP-N-acetylglucosamine 1-carboxyvinyltransferase: U769_23940.
6) UDP-N-acetyl-3-(1-carboxyvinyl)-D-glucosamine <=> UDP-N-acetylmuramate. UDP-N-acetylmuramate + NAD+ <=> UDP-N-acetyl-3-(1-carboxyvinyl)-D-glucosamine + NADH + H+ (R03191, EC 1.3.1.98). Catalysed by UDP-N-acetylmuramate dehydrogenase: U769_10050. Alternatively: UDP-N-acetylmuramate + NADP+ <=> UDP-N-acetyl-3-(1-carboxyvinyl)-D-glucosamine + NADPH + H+ (R03192, EC 1.3.1.98). Catalysed by UDP-N-acetylmuramate dehydrogenase: U769_10050.

[Tryptophan biosynthesis, chorismate => tryptophan (module M00023, complete in this genome)]
1) Chorismate <=> Anthranilate. Chorismate + Ammonia <=> Anthranilate + Pyruvate + H2O (R00985, EC 4.1.3.27). Catalysed by anthranilate synthase component I: U769_03115, U769_20810; anthranilate synthase component II: U769_03305, U769_20805. Alternatively: Chorismate + L-Glutamine <=> Anthranilate + Pyruvate + L-Glutamate (R00986, EC 4.1.3.27). Catalysed by anthranilate synthase component I: U769_03115, U769_20810; anthranilate synthase component II: U769_03305, U769_20805.
2) Anthranilate <=> N-(5-Phospho-D-ribosyl)anthranilate. N-(5-Phospho-D-ribosyl)anthranilate + Diphosphate <=> Anthranilate + 5-Phospho-alpha-D-ribose 1-diphosphate (R01073, EC 2.4.2.18). Catalysed by anthranilate phosphoribosyltransferase: trpD (U769_03310).
3) N-(5-Phospho-D-ribosyl)anthranilate <=> 1-(2-Carboxyphenylamino)-1-deoxy-D-ribulose 5-phosphate (R03509, EC 5.3.1.24). Catalysed by phosphoribosylanthranilate isomerase: U769_09335.
4) 1-(2-Carboxyphenylamino)-1-deoxy-D-ribulose 5-phosphate <=> Indoleglycerol phosphate. 1-(2-Carboxyphenylamino)-1-deoxy-D-ribulose 5-phosphate <=> Indoleglycerol phosphate + CO2 + H2O (R03508, EC 4.1.1.48). Catalysed by indole-3-glycerol phosphate synthase: trpC (U769_03315).
5) Indoleglycerol phosphate <=> L-Tryptophan. L-Serine + Indoleglycerol phosphate <=> L-Tryptophan + D-Glyceraldehyde 3-phosphate + H2O (R02722, EC 4.2.1.20). Catalysed by tryptophan synthase alpha chain: trpA (U769_00180); tryptophan synthase beta chain: U769_00185.

[Ornithine biosynthesis, glutamate => ornithine (module M00028, complete in this genome)]
1) L-Glutamate <=> N-Acetyl-L-glutamate. Acetyl-CoA + L-Glutamate <=> CoA + N-Acetyl-L-glutamate (R00259, EC 2.3.1.1). Catalysed by glutamate N-acetyltransferase / amino-acid N-acetyltransferase: argJ (U769_23695); amino-acid N-acetyltransferase: U769_28665; N-acetylglutamate synthase: U769_24370.
2) N-Acetyl-L-glutamate <=> N-Acetyl-L-glutamate 5-phosphate. ATP + N-Acetyl-L-glutamate <=> ADP + N-Acetyl-L-glutamate 5-phosphate (R02649, EC 2.7.2.8). Catalysed by acetylglutamate kinase: U769_29270.
3) N-Acetyl-L-glutamate 5-phosphate <=> N-Acetyl-L-glutamate 5-semialdehyde. N-Acetyl-L-glutamate 5-semialdehyde + Orthophosphate + NADP+ <=> N-Acetyl-L-glutamate 5-phosphate + NADPH + H+ (R03443, EC 1.2.1.38). Catalysed by N-acetyl-gamma-glutamyl-phosphate reductase: argC (U769_03370).
4) N-Acetyl-L-glutamate 5-semialdehyde <=> N-Acetylornithine. N-Acetylornithine + 2-Oxoglutarate <=> N-Acetyl-L-glutamate 5-semialdehyde + L-Glutamate (R02283, EC 2.6.1.11). Catalysed by acetylornithine/N-succinyldiaminopimelate aminotransferase: argD.
5) N-Acetylornithine <=> L-Ornithine. N-Acetylornithine + H2O <=> Acetate + L-Ornithine (R00669, EC 3.5.1.16). Catalysed by acetylornithine deacetylase: U769_28675, U769_29630. Alternatively: N-Acetylornithine + L-Glutamate <=> L-Ornithine + N-Acetyl-L-glutamate (R02282, EC 2.3.1.35). Catalysed by glutamate N-acetyltransferase / amino-acid N-acetyltransferase: argJ.

[Pyrimidine degradation, uracil => beta-alanine, thymine => 3-aminoisobutanoate (module M00046, complete in this genome)]
1) Uracil <=> 5,6-Dihydrouracil. 5,6-Dihydrouracil + NAD+ <=> Uracil + NADH + H+ (R00977, EC 1.3.1.1). Catalysed by dihydropyrimidine dehydrogenase (NAD+) subunit PreT: U769_02265; dihydropyrimidine dehydrogenase (NAD+) subunit PreA: U769_02260.
2) 5,6-Dihydrouracil <=> 3-Ureidopropionate. 5,6-Dihydrouracil + H2O <=> 3-Ureidopropionate (R02269, EC 3.5.2.2). Catalysed by dihydropyrimidinase: U769_02270.
3) 3-Ureidopropionate <=> beta-Alanine. 3-Ureidopropionate + H2O <=> beta-Alanine + CO2 + Ammonia (R00905, EC 3.5.1.6). Catalysed by beta-ureidopropionase / N-carbamoyl-L-amino-acid hydrolase: U769_02280.
4) New starting compound: Thymine <=> (R)-5,6-Dihydrothymine. (R)-5,6-Dihydrothymine + NAD+ <=> Thymine + NADH + H+ (R11026, EC 1.3.1.1). Catalysed by dihydropyrimidine dehydrogenase (NAD+) subunit PreT: U769_02265; dihydropyrimidine dehydrogenase (NAD+) subunit PreA: U769_02260.
5) (R)-5,6-Dihydrothymine <=> (R)-3-Ureidoisobutyrate. (R)-5,6-Dihydrothymine + H2O <=> (R)-3-Ureidoisobutyrate (R03055, EC 3.5.2.2). Catalysed by dihydropyrimidinase: U769_02270.
6) (R)-3-Ureidoisobutyrate <=> (R)-3-Amino-2-methylpropanoate. (R)-3-Ureidoisobutyrate + H2O <=> (R)-3-Amino-2-methylpropanoate + CO2 + Ammonia (R04666, EC 3.5.1.6). Catalysed by beta-ureidopropionase / N-carbamoyl-L-amino-acid hydrolase: U769_02280.

[Histidine degradation, histidine => N-formiminoglutamate => glutamate (module M00045, complete in this genome)]
1) L-Histidine <=> Urocanate. L-Histidine <=> Urocanate + Ammonia (R01168, EC 4.3.1.3). Catalysed by histidine ammonia-lyase: U769_27825, U769_27850.
2) Urocanate <=> 4-Imidazolone-5-propanoate. 4-Imidazolone-5-propanoate <=> Urocanate + H2O (R02914, EC 4.2.1.49). Catalysed by urocanate hydratase: U769_27860.
3) 4-Imidazolone-5-propanoate <=> N-Formimino-L-glutamate. 4-Imidazolone-5-propanoate + H2O <=> N-Formimino-L-glutamate (R02288, EC 3.5.2.7). Catalysed by imidazolonepropionase: U769_27820.
4) N-Formimino-L-glutamate <=> N-Formyl-L-glutamate. N-Formimino-L-glutamate + H2O <=> N-Formyl-L-glutamate + Ammonia (R02286, EC 3.5.3.13). Catalysed by formimidoylglutamate deiminase: U769_27890.
5) N-Formyl-L-glutamate <=> L-Glutamate. N-Formyl-L-glutamate + H2O <=> Formate + L-Glutamate (R00525, EC 3.5.1.68). Catalysed by N-formylglutamate deformylase: U769_27815.
Alternative to steps 4-5: N-Formimino-L-glutamate <=> L-Glutamate. N-Formimino-L-glutamate + H2O <=> L-Glutamate + Formamide (R02285, EC 3.5.3.8). Catalysed by formiminoglutamase: U769_09040.

[Threonine biosynthesis, aspartate => homoserine => threonine (module M00018, complete in this genome)]
1) L-Aspartate <=> 4-Phospho-L-aspartate. Reaction R00480 (U769_21290), as in step 1 of module M00016.
2) 4-Phospho-L-aspartate <=> L-Aspartate 4-semialdehyde. Reaction R02291 (U769_09315), as in step 2 of module M00016.
3) L-Aspartate 4-semialdehyde <=> L-Homoserine. L-Homoserine + NAD+ <=> L-Aspartate 4-semialdehyde + NADH + H+ (R01773, EC 1.1.1.3). Catalysed by homoserine dehydrogenase: U769_06195. Alternatively: L-Homoserine + NADP+ <=> L-Aspartate 4-semialdehyde + NADPH + H+ (R01775, EC 1.1.1.3). Catalysed by homoserine dehydrogenase: U769_06195.
4) L-Homoserine <=> O-Phospho-L-homoserine. ATP + L-Homoserine <=> ADP + O-Phospho-L-homoserine (R01771, EC 2.7.1.39). Catalysed by phosphoserine / homoserine phosphotransferase: thrH (U769_16930); homoserine kinase type II: U769_30170.
5) O-Phospho-L-homoserine <=> L-Threonine. O-Phospho-L-homoserine + H2O <=> L-Threonine + Orthophosphate (R01466, EC 4.2.3.1). Catalysed by threonine synthase: U769_06200.
